One subsystem of EMBL GEMs Helicobacter canis NCTC 12740, a genome-scale metabolic model of Helicobacter canis NCTC 12740: 3 reactions and 2 genes.
The model file names no subsystems; reactions are grouped by the subsystem or pathway that their identifiers have in BiGG, VMH, KEGG or MetaCyc, so a group may be only a fragment of its pathway.

reaction | equation | compartment | EC | gene rule | PMID
Dihydroneopterin aldolase | Dihydroneopterin → Glycolaldehyde + 2 Amino 4 hydroxy 6 hydroxymethyl 7 8 dihydropteridine | cytosol | - | - | -
Dihydropteroate synthase | 4-Aminobenzoate + 2 Amino 4 hydroxy 6 hydroxymethyl 7 8 dihydropteridine → Dihydropteroate + H2O | cytosol | - | WP_084330981.1 | -
PABB | Chorismate + Ammonium → 4-amino-4-deoxychorismate + H2O | cytosol | 2.6.1.85 | WP_023929376.1 | -

Subsystem: Folate biosynthesis